Nucleotide Salvage Pathway in an organism or community that the file does not name
Subsystem of iEcolC_1368 (pascalaldo/bigg_models_data), a genome-scale metabolic model of an organism or community that the file does not name. It holds 141 reactions and 79 genes.
The model file names no subsystems; reactions are grouped by the subsystem or pathway that their identifiers have in BiGG, VMH, KEGG or MetaCyc, so a group may be only a fragment of its pathway.

reaction | equation | compartment | EC | gene rule | PMID
23PDE2pp: 2',3'-cyclic-nucleotide phosphodiesterase (UMP) (periplasm) | 2',3'-Cyclic UMP + H2O => 3'-UMP + H+ | periplasm | 3.1.4.16 | EcolC_3793 | -
3NTD2pp: 3'-nucleotidase (UMP) (periplasm) | 3'-UMP + H2O => Phosphate + Uridine | periplasm | 3.1.3.6 | EcolC_3793 | -
23PDE4pp: 2',3'-cyclic-nucleotide phosphodiesterase (CMP) (periplasm) | 2',3'-Cyclic CMP + H2O => 3'-cmp + H+ | periplasm | 3.1.4.16 | EcolC_3793 | -
3NTD4pp: 3'-nucleotidase (CMP) (periplasm) | 3'-cmp + H2O => Cytidine + Phosphate | periplasm | 3.1.3.6 | EcolC_3793 | -
23PDE7pp: 2',3'-cyclic-nucleotide phosphodiesterase (AMP) (periplasm) | 2',3'-Cyclic AMP + H2O => 3'-AMP + H+ | periplasm | 3.1.4.16 | EcolC_3793 | -
3NTD7pp: 3'-nucleotidase (AMP) (periplasm) | 3'-AMP + H2O => Adenosine + Phosphate | periplasm | 3.1.3.6 | EcolC_3793 | -
23PDE9pp: 2',3'-cyclic-nucleotide phosphodiesterase (GMP) (periplasm) | 2',3'-Cyclic GMP + H2O => 3'-GMP + H+ | periplasm | 3.1.4.16 | EcolC_3793 | -
3NTD9pp: 3'-nucleotidase (GMP) (periplasm) | 3'-GMP + H2O => Guanosine + Phosphate | periplasm | 3.1.3.6 | EcolC_3793 | -
ADK1: adenylate kinase | AMP + ATP <=> 2 ADP | cytosol | 2.7.4.3 | EcolC_3142 | -
ADK3: adentylate kinase (GTP) | AMP + GTP <=> ADP + GDP | cytosol | 2.7.4.10, 2.7.4.4 | EcolC_3142 | -
ADNCYC: adenylate cyclase | ATP => cAMP + Diphosphate | cytosol | 4.6.1.1 | EcolC_4201 | -
PDE1: 3',5'-cyclic-nucleotide phosphodiesterase | cAMP + H2O => AMP + H+ | cytosol | 3.1.4.17, 3.1.4.53 | EcolC_2168 | -
ADPRDP: ADPribose diphosphatase | ADPribose + H2O => AMP + 2 H+ + alpha-D-Ribose 5-phosphate | cytosol | 3.6.1.13 | EcolC_0316 or EcolC_0663 | -
AMPN: AMP nucleosidase | AMP + H2O => Adenine + alpha-D-Ribose 5-phosphate | cytosol | 3.2.2.4 | EcolC_1661 | -
ADD: adenine deaminase | Adenine + H2O + H+ => Hypoxanthine + Ammonium | cytosol | 3.5.4.2 | EcolC_0034 | -
HXAND: hypoxanthine dehydrogenase | H2O + Hypoxanthine + NAD+ => H+ + NADH + Xanthine | cytosol | 1.17.1.4 | EcolC_0842 and EcolC_0841 and EcolC_0840 | -
XAND: xanthine dehydrogenase | H2O + NAD+ + Xanthine => H+ + NADH + Urate | cytosol | 1.17.1.4 | EcolC_0842 and EcolC_0841 and EcolC_0840 | -
XPPT: xanthine phosphoribosyltransferase | 5-Phospho-alpha-D-ribose 1-diphosphate + Xanthine => Diphosphate + Xanthosine 5'-phosphate | cytosol | 2.4.2.22, 2.4.2.8 | EcolC_3343 | -
NTD10: 5'-nucleotidase (XMP) | H2O + Xanthosine 5'-phosphate => Phosphate + Xanthosine | cytosol | 3.1.3.5 | EcolC_0968 | -
XTSNH: Xanthosine hydrolase | H2O + Xanthosine => D-Ribose + Xanthine | cytosol | 3.2.2.1 | rihC | -
PUNP7: purine nucleoside phosphorylase Xanthosine | Phosphate + Xanthosine <=> alpha-D-Ribose 1-phosphate + Xanthine | cytosol | 2.4.2.-, 2.4.2.1 | xapA | -
PUNP1: purine-nucleoside phosphorylase (Adenosine) | Adenosine + Phosphate <=> Adenine + alpha-D-Ribose 1-phosphate | cytosol | 2.4.2.1 | EcolC_3672 | -
ADPT: adenine phosphoribosyltransferase | Adenine + 5-Phospho-alpha-D-ribose 1-diphosphate => AMP + Diphosphate | cytosol | 2.4.2.7, 2.4.2.8 | EcolC_3147 | -
PUNP2: purine-nucleoside phosphorylase (Deoxyadenosine) | Deoxyadenosine + Phosphate <=> 2-Deoxy-D-ribose 1-phosphate + Adenine | cytosol | 2.4.2.1 | EcolC_3672 | -
DURIPP: deoxyuridine phosphorylase | Deoxyuridine + Phosphate <=> 2-Deoxy-D-ribose 1-phosphate + Uracil | cytosol | 2.4.2.1, 2.4.2.2, 2.4.2.3 | EcolC_3674 or EcolC_3672 | -
PUNP4: purine-nucleoside phosphorylase (Deoxyguanosine) | Deoxyguanosine + Phosphate <=> 2-Deoxy-D-ribose 1-phosphate + Guanine | cytosol | 2.4.2.1, 2.4.2.4 | EcolC_3672 | -
PUNP6: purine-nucleoside phosphorylase (Deoxyinosine) | Deoxyinosine + Phosphate <=> 2-Deoxy-D-ribose 1-phosphate + Hypoxanthine | cytosol | 2.4.2.1, 2.4.2.4 | EcolC_3672 | -
TMDPP: thymidine phosphorylase | Phosphate + Thymidine <=> 2-Deoxy-D-ribose 1-phosphate + Thymine | cytosol | 2.4.2.2, 2.4.2.4 | EcolC_3674 | -
HXPRT: hypoxanthine phosphoribosyltransferase (Hypoxanthine) | Hypoxanthine + 5-Phospho-alpha-D-ribose 1-diphosphate => IMP + Diphosphate | cytosol | 2.4.2.8 | EcolC_3343 or EcolC_3534 | -
NTD11: 5'-nucleotidase (IMP) | H2O + IMP => Inosine + Phosphate | cytosol | 3.1.3.5, 3.1.3.99 | EcolC_0968 | -
INSH: Inosine hydrolase | H2O + Inosine => Hypoxanthine + D-Ribose | cytosol | 3.2.2.1, 3.2.2.2, 3.2.2.8 | rihC | -
PUNP5: purine-nucleoside phosphorylase (Inosine) | Inosine + Phosphate <=> Hypoxanthine + alpha-D-Ribose 1-phosphate | cytosol | 2.4.2.1, 2.4.2.15 | EcolC_3672 | -
PUNP3: purine-nucleoside phosphorylase (Guanosine) | Guanosine + Phosphate <=> Guanine + alpha-D-Ribose 1-phosphate | cytosol | 2.4.2.1, 2.4.2.15 | EcolC_3672 | -
GUAD: guanine deaminase | Guanine + H2O + H+ => Ammonium + Xanthine | cytosol | 3.5.4.3 | EcolC_0825 | -
GUAPRT: guanine phosphoribosyltransferase | Guanine + 5-Phospho-alpha-D-ribose 1-diphosphate => GMP + Diphosphate | cytosol | 2.4.2.22, 2.4.2.7, 2.4.2.8 | EcolC_3343 or EcolC_3534 | -
GK1: guanylate kinase (GMP:ATP) | ATP + GMP <=> ADP + GDP | cytosol | 2.7.4.8 | EcolC_0063 | -
NTD9: 5'-nucleotidase (GMP) | GMP + H2O => Guanosine + Phosphate | cytosol | 3.1.3.5 | EcolC_0968 | -
GSNK: guanosine kinase | ATP + Guanosine => ADP + GMP + H+ | cytosol | 2.7.1.73 | EcolC_3139 | -
PYNP2r: pyrimidine-nucleoside phosphorylase (uracil) | Phosphate + Uridine <=> alpha-D-Ribose 1-phosphate + Uracil | cytosol | 2.4.2.2, 2.4.2.3 | EcolC_4177 | -
DURADx: dihydrouracil dehydrogenase (NAD) | 5,6-dihydrouracil + NAD+ <=> H+ + NADH + Uracil | cytosol | 1.3.1.1 | EcolC_1501 and EcolC_1502 | -
PYROX: pyrimidine oxygenase | H+ + NADH + O2 + Uracil => NAD+ + Ureidoacrylate peracid | cytosol | - | EcolC_2583 and EcolC_2588 | -
URACPAH: peroxyureidoacrylate hydrolase | H2O + Ureidoacrylate peracid => Carbamate + H+ + Peroxyaminoacrylate | cytosol | 3.5.1.110 | EcolC_2584 | -
CBMD: carbamate deaminase | Carbamate + 2 H+ => CO2 + Ammonium | cytosol | 3.5.1.110, 4.2.1.104 | none (spontaneous) | -
POAACR: peroxyaminoacrylate reductase | NADH + Peroxyaminoacrylate => 3-Aminoacrylate + H2O + NAD+ | cytosol | - | EcolC_2585 | -
3AMACHYD: 3-aminoacrylate hydrolase | 3-Aminoacrylate + H2O + H+ => Malonate semialdehyde + Ammonium | cytosol | 3.5.1.- | EcolC_2586 | -
MSAR: malonic semialdehyde reductase | H+ + Malonate semialdehyde + NADPH => 3-Hydroxypropanoate + NADP+ | cytosol | 1.1.1.-, 1.1.1.298 | EcolC_2587 or EcolC_2119 | -
UPPRT: uracil phosphoribosyltransferase | 5-Phospho-alpha-D-ribose 1-diphosphate + Uracil => Diphosphate + UMP | cytosol | 2.4.2.9 | EcolC_1178 | -
NTD2: 5'-nucleotidase (UMP) | H2O + UMP => Phosphate + Uridine | cytosol | 3.1.3.5 | EcolC_0968 or EcolC_3683 | -
URIK2: uridine kinase (GTP:Uridine) | GTP + Uridine => GDP + H+ + UMP | cytosol | 2.7.1.48 | EcolC_1575 | -
UMPK: UMP kinase | ATP + UMP <=> ADP + UDP | cytosol | 2.7.4.14, 2.7.4.22, 2.7.4.4 | EcolC_2686 or EcolC_3489 | -
INSK: insosine kinase | ATP + Inosine => ADP + H+ + IMP | cytosol | 2.7.1.73 | EcolC_3139 | -
AP4AS: Ap4A synthetase | 2 ATP + H+ => P1,P4-Bis(5'-adenosyl) tetraphosphate + Diphosphate | cytosol | 2.7.7 | EcolC_3898 | -
AP4AH: Ap4A hydrolase | P1,P4-Bis(5'-adenosyl) tetraphosphate + H2O => 2 ADP + 2 H+ | cytosol | 3.6.1.41 | EcolC_3606 | -
AP5AH: Ap5A hydrolase | P1,P5-Bis(5'-adenosyl) pentaphosphate + H2O => ADP + ATP + 2 H+ | cytosol | 3.6.1.61 | EcolC_3606 | -
ATPHs: ATP amine hydrolysis (spontaneous) | ATP + H2O + H+ => ITP + Ammonium | cytosol | 3.5.4.17, 3.5.4.18 | none (spontaneous) | -
ADK4: adentylate kinase (ITP) | AMP + ITP <=> ADP + IDP | cytosol | - | EcolC_3142 | -
NTP10: nucleoside-triphosphatase (ITP) | H2O + ITP => H+ + IDP + Phosphate | cytosol | 3.6.1, 3.6.1.5 | EcolC_3849 or EcolC_3662 | -
NTPP9: Nucleoside triphosphate pyrophosphorylase (itp) | H2O + ITP => H+ + IMP + Diphosphate | cytosol | 3.6.1.-, 3.6.1.8, 3.6.1.9 | EcolC_0760 | -
CMPN: CMP nucleosidase | CMP + H2O => Cytosine + alpha-D-Ribose 5-phosphate | cytosol | 3.2.2.10 | - | -
CSND: Cytosine deaminase | Cytosine + H2O + H+ => Ammonium + Uracil | cytosol | 3.5.4.1 | EcolC_3288 | -
CYTK1: cytidylate kinase (CMP) | ATP + CMP <=> ADP + CDP | cytosol | 2.7.4.14, 2.7.4.25 | EcolC_2686 | -
NDPK3: nucleoside-diphosphate kinase (ATP:CDP) | ATP + CDP <=> ADP + CTP | cytosol | 2.7.4.6 | EcolC_1159 or EcolC_3142 | -
NTP5: nucleoside-triphosphatase (CTP) | CTP + H2O => CDP + H+ + Phosphate | cytosol | 3.6.1.15, 3.6.1.5 | EcolC_3849 | -
RNDR3: ribonucleoside-diphosphate reductase (CDP) | CDP + Reduced thioredoxin => dCDP + H2O + Oxidized thioredoxin | cytosol | 1.17.4.1 | ((EcolC_1417 and EcolC_1416) and EcolC_4222) or ((EcolC_1417 and EcolC_1416) and EcolC_1095) | -
CYTK2: cytidylate kinase (dCMP) | ATP + dCMP <=> ADP + dCDP | cytosol | 2.7.4.13, 2.7.4.14, 2.7.4.25 | EcolC_2686 | -
NDPK7: nucleoside-diphosphate kinase (ATP:dCDP) | ATP + dCDP <=> ADP + dCTP | cytosol | 2.7.4.6 | EcolC_3142 or EcolC_1159 | -
DCTPD: dCTP deaminase | dCTP + H2O + H+ => dUTP + Ammonium | cytosol | 3.5.4.13 | EcolC_1576 | -
DUTPDP: dUTP diphosphatase | dUTP + H2O => dUMP + H+ + Diphosphate | cytosol | 3.6.1.-, 3.6.1.23, 3.6.1.9 | EcolC_0071 or EcolC_1398 | -
NTD1: 5'-nucleotidase (dUMP) | dUMP + H2O => Deoxyuridine + Phosphate | cytosol | 3.1.3.5, 3.1.3.89 | EcolC_1361 or EcolC_0968 or EcolC_3683 | -
DURIK1: deoxyuridine kinase (ATP:Deoxyuridine) | ATP + Deoxyuridine => ADP + dUMP + H+ | cytosol | 2.7.1.145, 2.7.1.21 | EcolC_2389 | -
TMDS: thymidylate synthase | dUMP + 5,10-Methylenetetrahydrofolate => 7,8-Dihydrofolate + dTMP | cytosol | 2.1.1.45 | EcolC_0888 | -
DTMPK: dTMP kinase | ATP + dTMP <=> ADP + dTDP | cytosol | 2.7.4.12, 2.7.4.13, 2.7.4.9 | EcolC_2503 | -
NDPK4: nucleoside-diphosphate kinase (ATP:dTDP) | ATP + dTDP <=> ADP + dTTP | cytosol | 2.7.4.6 | EcolC_3142 or EcolC_1159 | -
NTPP7: Nucleoside triphosphate pyrophosphorylase (dttp) | dTTP + H2O => dTMP + H+ + Diphosphate | cytosol | 3.6.1.19, 3.6.1.9 | EcolC_0931 or EcolC_1398 | -
NTD5: 5'-nucleotidase (dTMP) | dTMP + H2O => Phosphate + Thymidine | cytosol | 3.1.3.35, 3.1.3.5, 3.1.3.89 | EcolC_1361 or EcolC_0968 or EcolC_3683 | -
TMDK1: thymidine kinase (ATP:thymidine) | ATP + Thymidine => ADP + dTMP + H+ | cytosol | 2.7.1.145, 2.7.1.21 | EcolC_2389 | -
URIDK2r: uridylate kinase dUMP | ATP + dUMP <=> ADP + dUDP | cytosol | 2.7.4.13, 2.7.4.4, 2.7.4.9 | EcolC_3489 | -
NDPK6: nucleoside-diphosphate kinase (ATP:dUDP) | ATP + dUDP <=> ADP + dUTP | cytosol | 2.7.4.6 | EcolC_1159 or EcolC_3142 | -
NTPP3: Nucleoside triphosphate pyrophosphorylase (dctp) | dCTP + H2O => dCMP + H+ + Diphosphate | cytosol | 3.6.1.12, 3.6.1.65, 3.6.1.9 | EcolC_0931 or EcolC_1398 or EcolC_1873 | -
NTD3: 5'-nucleotidase (dCMP) | dCMP + H2O => Deoxycytidine + Phosphate | cytosol | 3.1.3.5, 3.1.3.89 | EcolC_0968 or EcolC_1361 | -
DCYTD: deoxycytidine deaminase | Deoxycytidine + H2O + H+ => Deoxyuridine + Ammonium | cytosol | 3.5.4.5 | EcolC_1505 | -
RNDR3b: ribonucleoside-diphosphate reductase (CDP) (glutaredoxin) | CDP + glutaredoxin (reduced) => dCDP + glutaredoxin (oxidized) + H2O | cytosol | - | (EcolC_2747 and (EcolC_1031 and EcolC_1030)) or (EcolC_0098 and (EcolC_1031 and EcolC_1030)) or (EcolC_1975 and (EcolC_1031 and EcolC_1030)) or (EcolC_2536 and (EcolC_1031 and EcolC_1030)) | -
NTPP4: Nucleoside triphosphate pyrophosphorylase (ctp) | CTP + H2O => CMP + H+ + Diphosphate | cytosol | 3.6.1.65, 3.6.1.8, 3.6.1.9 | EcolC_1873 or EcolC_0931 | -
RNTR3c2: ribonucleoside-triphosphate reductase (CTP) (flavodoxin) | CTP + 2 Flavodoxin reduced + 2 H+ => dCTP + 2 flavodoxin semi oxidized + H2O | cytosol | - | (EcolC_2972 and EcolC_4094 and EcolC_3773 and EcolC_3774) or (EcolC_0814 and EcolC_4094 and EcolC_3773 and EcolC_3774) or (EcolC_2972 and EcolC_3773) or (EcolC_0814 and EcolC_3773) | -
GP4GH: Gp4G hydrolase | P1,P4-Bis(5'-guanosyl) tetraphosphate + H2O => 2 GDP + 2 H+ | cytosol | - | EcolC_3606 | -
GTPHs: GTP amine hydrolysis (spontaneous) | GTP + H2O + H+ => Ammonium + XTP | cytosol | - | none (spontaneous) | -
NTP12: nucleoside-triphosphatase (XTP) | H2O + XTP => H+ + Phosphate + XDP | cytosol | 3.6.1 | EcolC_3662 | -
NTPP11: Nucleoside triphosphate pyrophosphorylase (xtp) | H2O + XTP => H+ + Diphosphate + Xanthosine 5'-phosphate | cytosol | 3.6.1.-, 3.6.1.66 | EcolC_0760 | -
GUACYC: guanylate cyclase | GTP => 3',5'-Cyclic GMP + Diphosphate | cytosol | 4.6.1.1, 4.6.1.2 | - | -
PDE4: 3',5'-cyclic-nucleotide phosphodiesterase | 3',5'-Cyclic GMP + H2O => GMP + H+ | cytosol | 3.1.4.17, 3.1.4.35 | EcolC_2168 | -
NDPK1: nucleoside-diphosphate kinase (ATP:GDP) | ATP + GDP <=> ADP + GTP | cytosol | 2.7.4.6 | EcolC_3142 or EcolC_1159 | -
NDPK2: nucleoside-diphosphate kinase (ATP:UDP) | ATP + UDP <=> ADP + UTP | cytosol | 2.7.4.6 | EcolC_3142 or EcolC_1159 | -
NTPP8: Nucleoside triphosphate pyrophosphorylase (utp) | H2O + UTP => H+ + Diphosphate + UMP | cytosol | 3.6.1.8, 3.6.1.9 | EcolC_0931 | -
RNTR4c2: ribonucleoside-triphosphate reductase (UTP) (flavodoxin) | 2 Flavodoxin reduced + 2 H+ + UTP => dUTP + 2 flavodoxin semi oxidized + H2O | cytosol | - | (EcolC_2972 and EcolC_4094 and EcolC_3773 and EcolC_3774) or (EcolC_0814 and EcolC_4094 and EcolC_3773 and EcolC_3774) or (EcolC_2972 and EcolC_3773) or (EcolC_0814 and EcolC_3773) | -
NNATr: nicotinate-nucleotide adenylyltransferase | ATP + H+ + Nicotinate D-ribonucleotide <=> Deamino-NAD+ + Diphosphate | cytosol | 2.7.7.1, 2.7.7.18 | EcolC_3006 | -
NTD10pp: 5'-nucleotidase (XMP) | H2O + Xanthosine 5'-phosphate => Phosphate + Xanthosine | periplasm | 3.1.3.5 | EcolC_3136 or EcolC_3972 | -
NTD11pp: 5'-nucleotidase (IMP) | H2O + IMP => Inosine + Phosphate | periplasm | 3.1.3.5, 3.1.3.99 | EcolC_3136 or EcolC_3972 | -
NTD12pp: 5'-nucleotidase (dIMP) (periplasm) | dIMP + H2O => Deoxyinosine + Phosphate | periplasm | - | EcolC_3136 or EcolC_3972 | -
NTD1pp: 5'-nucleotidase (dUMP) | dUMP + H2O => Deoxyuridine + Phosphate | periplasm | 3.1.3.5, 3.1.3.89 | EcolC_3136 or EcolC_3972 | -
NTD2pp: 5'-nucleotidase (UMP) | H2O + UMP => Phosphate + Uridine | periplasm | 3.1.3.5 | EcolC_3136 or EcolC_3972 | -
NTD3pp: 5'-nucleotidase (dCMP) | dCMP + H2O => Deoxycytidine + Phosphate | periplasm | 3.1.3.5, 3.1.3.89 | EcolC_3136 or EcolC_3972 | -
NTD4: 5'-nucleotidase (CMP) | CMP + H2O => Cytidine + Phosphate | cytosol | 3.1.3.5, 3.1.3.91 | EcolC_0968 | -
CYTD: cytidine deaminase | Cytidine + H2O + H+ => Ammonium + Uridine | cytosol | 3.5.4.5 | EcolC_1505 | -
CYTDK2: cytidine kinase (GTP) | Cytidine + GTP => CMP + GDP + H+ | cytosol | 2.7.1.213, 2.7.1.48 | EcolC_1575 | -
NTD4pp: 5'-nucleotidase (CMP) | CMP + H2O => Cytidine + Phosphate | periplasm | 3.1.3.5, 3.1.3.91 | EcolC_3136 or EcolC_3972 | -
NTD5pp: 5'-nucleotidase (dTMP) | dTMP + H2O => Phosphate + Thymidine | periplasm | 3.1.3.35, 3.1.3.5, 3.1.3.89 | EcolC_3136 or EcolC_3972 | -
NTD6pp: 5'-nucleotidase (dAMP) | dAMP + H2O => Deoxyadenosine + Phosphate | periplasm | 3.1.3.5, 3.1.3.89 | EcolC_3136 or EcolC_3972 | -
NTD7: 5'-nucleotidase (AMP) | AMP + H2O => Adenosine + Phosphate | cytosol | 3.1.3.5 | EcolC_0968 | -
ADA: Adenosine deaminase | Adenosine + H2O + H+ => Inosine + Ammonium | cytosol | 3.5.4.4 | EcolC_2007 | -
ADNK1: adenosine kinase | Adenosine + ATP => ADP + AMP + H+ | cytosol | 2.7.1.20, 2.7.1.74 | EcolC_3142 | -
NTD7pp: 5'-nucleotidase (AMP) | AMP + H2O => Adenosine + Phosphate | periplasm | 3.1.3.5 | EcolC_3136 or EcolC_3972 | -
NTD8pp: 5'-nucleotidase (dGMP) | dGMP + H2O => Deoxyguanosine + Phosphate | periplasm | 3.1.3.5, 3.1.3.89 | EcolC_3136 or EcolC_3972 | -
NTD9pp: 5'-nucleotidase (GMP) | GMP + H2O => Guanosine + Phosphate | periplasm | 3.1.3.5 | EcolC_3136 or EcolC_3972 | -
NTP3: nucleoside-triphosphatase (GTP) | GTP + H2O => GDP + H+ + Phosphate | cytosol | 3.6.1.15, 3.6.1.5, 3.6.5.1 | EcolC_3849 | -
NTP3pp: nucleoside-triphosphatase (GTP) (periplasm) | GTP + H2O => GDP + H+ + Phosphate | periplasm | 3.6.1.15, 3.6.1.5, 3.6.5.1 | EcolC_2616 | -
NTPP2: Nucleoside triphosphate pyrophosphorylase (gtp) | GTP + H2O => GMP + H+ + Diphosphate | cytosol | 3.6.1.-, 3.6.1.8, 3.6.1.9 | EcolC_3558 or EcolC_0931 | -
NTPP6: Nucleoside triphosphate pyrophosphorylase (atp) | ATP + H2O => AMP + H+ + Diphosphate | cytosol | 3.6.1.8, 3.6.1.9 | EcolC_0931 | -
NTPTP2: Nucleoside triphosphate tripolyhydrolase | GTP + H2O => Guanosine + Inorganic triphosphate | cytosol | - | EcolC_3499 | -
RNDR1: ribonucleoside-diphosphate reductase (ADP) | ADP + Reduced thioredoxin => dADP + H2O + Oxidized thioredoxin | cytosol | 1.17.4.1 | ((EcolC_1417 and EcolC_1416) and EcolC_1095) or ((EcolC_1417 and EcolC_1416) and EcolC_4222) | -
DADK: deoxyadenylate kinase | ATP + dAMP <=> ADP + dADP | cytosol | 2.7.4.11, 2.7.4.13, 2.7.4.3 | EcolC_3142 | -
NDPK8: nucleoside-diphosphate kinase (ATP:dADP) | ATP + dADP <=> ADP + dATP | cytosol | 2.7.4.6 | EcolC_3142 or EcolC_1159 | -
DATPHs: dATP amine hydrolysis (spontaneous) | dATP + H2O + H+ => dITP + Ammonium | cytosol | - | none (spontaneous) | -
NTP11: nucleoside-triphosphatase (dITP) | dITP + H2O => dIDP + H+ + Phosphate | cytosol | - | EcolC_3662 | -
NTPP10: Nucleoside triphosphate pyrophosphorylase (ditp) | dITP + H2O => dIMP + H+ + Diphosphate | cytosol | 3.6.1.-, 3.6.1.66 | EcolC_0760 | -
NTD12: 5'-nucleotidase (dIMP) | dIMP + H2O => Deoxyinosine + Phosphate | cytosol | - | EcolC_1361 or EcolC_0968 | -
NTPP5: Nucleoside triphosphate pyrophosphorylase (datp) | dATP + H2O => dAMP + H+ + Diphosphate | cytosol | 3.6.1.19, 3.6.1.9 | EcolC_0931 or EcolC_1767 | -
NTD6: 5'-nucleotidase (dAMP) | dAMP + H2O => Deoxyadenosine + Phosphate | cytosol | 3.1.3.5, 3.1.3.89 | EcolC_1361 or EcolC_0968 | -
DADA: Deoxyadenosine deaminase | Deoxyadenosine + H2O + H+ => Deoxyinosine + Ammonium | cytosol | 3.5.4.4 | EcolC_2007 | -
RNDR1b: ribonucleoside-diphosphate reductase (ADP) (glutaredoxin) | ADP + glutaredoxin (reduced) => dADP + glutaredoxin (oxidized) + H2O | cytosol | - | (EcolC_2536 and (EcolC_1031 and EcolC_1030)) or (EcolC_0098 and (EcolC_1031 and EcolC_1030)) or (EcolC_1975 and (EcolC_1031 and EcolC_1030)) or (EcolC_2747 and (EcolC_1031 and EcolC_1030)) | -
RNDR2: ribonucleoside-diphosphate reductase (GDP) | GDP + Reduced thioredoxin => dGDP + H2O + Oxidized thioredoxin | cytosol | 1.17.4.1 | ((EcolC_1417 and EcolC_1416) and EcolC_4222) or ((EcolC_1417 and EcolC_1416) and EcolC_1095) | -
DGK1: deoxyguanylate kinase (dGMP:ATP) | ATP + dGMP <=> ADP + dGDP | cytosol | 2.7.4.12, 2.7.4.13, 2.7.4.8 | EcolC_0063 | -
NDPK5: nucleoside-diphosphate kinase (ATP:dGDP) | ATP + dGDP <=> ADP + dGTP | cytosol | 2.7.4.6 | EcolC_3142 or EcolC_1159 | -
NTPP1: Nucleoside triphosphate pyrophosphorylase (dgtp) | dGTP + H2O => dGMP + H+ + Diphosphate | cytosol | 3.6.1.-, 3.6.1.19, 3.6.1.9 | EcolC_3558 or EcolC_0931 | -
NTD8: 5'-nucleotidase (dGMP) | dGMP + H2O => Deoxyguanosine + Phosphate | cytosol | 3.1.3.5, 3.1.3.89 | EcolC_1361 or EcolC_0968 | -
NTPTP1: Nucleoside triphosphate tripolyhydrolase | dGTP + H2O => Deoxyguanosine + Inorganic triphosphate | cytosol | 3.1.5.1 | EcolC_3499 | -
RNDR2b: ribonucleoside-diphosphate reductase (GDP) (glutaredoxin) | GDP + glutaredoxin (reduced) => dGDP + glutaredoxin (oxidized) + H2O | cytosol | - | (EcolC_2747 and (EcolC_1031 and EcolC_1030)) or (EcolC_0098 and (EcolC_1031 and EcolC_1030)) or (EcolC_2536 and (EcolC_1031 and EcolC_1030)) or (EcolC_1975 and (EcolC_1031 and EcolC_1030)) | -
RNDR4: ribonucleoside-diphosphate reductase (UDP) | Reduced thioredoxin + UDP => dUDP + H2O + Oxidized thioredoxin | cytosol | 1.17.4.1 | ((EcolC_1417 and EcolC_1416) and EcolC_4222) or ((EcolC_1417 and EcolC_1416) and EcolC_1095) | -
RNDR4b: ribonucleoside-diphosphate reductase (UDP) (glutaredoxin) | glutaredoxin (reduced) + UDP => dUDP + glutaredoxin (oxidized) + H2O | cytosol | - | (EcolC_2747 and (EcolC_1031 and EcolC_1030)) or (EcolC_2536 and (EcolC_1031 and EcolC_1030)) or (EcolC_0098 and (EcolC_1031 and EcolC_1030)) or (EcolC_1975 and (EcolC_1031 and EcolC_1030)) | -
RNTR1c2: ribonucleoside-triphosphate reductase (ATP) (flavodoxin) | ATP + 2 Flavodoxin reduced + 2 H+ => dATP + 2 flavodoxin semi oxidized + H2O | cytosol | - | (EcolC_2972 and EcolC_4094 and EcolC_3773 and EcolC_3774) or (EcolC_0814 and EcolC_4094 and EcolC_3773 and EcolC_3774) or (EcolC_2972 and EcolC_3773) or (EcolC_0814 and EcolC_3773) | -
RNTR2c2: ribonucleoside-triphosphate reductase (GTP) (flavodoxin) | 2 Flavodoxin reduced + GTP + 2 H+ => dGTP + 2 flavodoxin semi oxidized + H2O | cytosol | - | (EcolC_2972 and EcolC_4094 and EcolC_3773 and EcolC_3774) or (EcolC_0814 and EcolC_4094 and EcolC_3773 and EcolC_3774) or (EcolC_2972 and EcolC_3773) or (EcolC_0814 and EcolC_3773) | -
DGUNC: diguanylate cyclase | 2 GTP => cdigmp + 2 Diphosphate | cytosol | - | EcolC_2143 or EcolC_2144 | -